Xenobiotic tolerance in an organism or community that the file does not name
Subsystem of SRR9205534.asm1 (Gibbons-Lab/2021_microbiome_course_data), a genome-scale metabolic model of an organism or community that the file does not name. It holds 11 reactions and 3 genes.
The model file names no subsystems; reactions are grouped by the subsystem or pathway that their identifiers have in BiGG, VMH, KEGG or MetaCyc, so a group may be only a fragment of its pathway.

reaction | equation | compartment | EC | gene rule | PMID
TNT nitroreductase 4 Hydroxylamino 2 6 dinitrotoluene | H+ + 2 NADPH + 2 4 6 Trinitrotoluene -> 4 Hydroxylamino 2 6 dinitrotoluene + H2O + 2 NADP+ | cytosol | - | k141_40_115 | -
2 4 6 dinitrotoluene meisenheimer dihydrideTNT derived hydroxylamines condensation | 4 Hydroxylamino 2 6 dinitrotoluene + 2 4 6 trinitrotoluene Meisenheimer dihydride complex -> N N bis 3 5 dinitrotolyl amine + H2O + Nitrite | cytosol | - | none (spontaneous) | -
N N bis 3 5 dinitrotolyl  amine extrusion pump | N N bis 3 5 dinitrotolyl amine [cytosol] + H+ [periplasm] -> N N bis 3 5 dinitrotolyl amine [extracellular space] + H+ [cytosol] | several | - | k141_41_47 and k141_44_71 | -
TNT nitroreductase 4 Hydroxylamino 2 6 dinitrotoluene | H+ + 2 NADH + 2 4 6 Trinitrotoluene -> 4 Hydroxylamino 2 6 dinitrotoluene + H2O + 2 NAD+ | cytosol | - | k141_40_115 | -
TNT nitroreductase 2 Hydroxylamino 4 6 dinitrotoluene | H+ + 2 NADPH + 2 4 6 Trinitrotoluene -> 2 Hydroxylamino 4 6 dinitrotoluene + H2O + 2 NADP+ | cytosol | - | k141_40_115 | -
2 4 6 dinitrotoluene meisenheimer dihydrideTNT derived hydroxylamines condensation | 2 Hydroxylamino 4 6 dinitrotoluene + 2 4 6 trinitrotoluene Meisenheimer dihydride complex -> N 2 methyl 3 5 dinitrophenyl 4 methyl 3 5 dinitroaniline + H2O + Nitrite | cytosol | - | none (spontaneous) | -
N  2 methyl 3 5 dinitrophenyl  4 methyl 3 5 dinitroaniline extrusion pump | N 2 methyl 3 5 dinitrophenyl 4 methyl 3 5 dinitroaniline [cytosol] + H+ [periplasm] -> N 2 methyl 3 5 dinitrophenyl 4 methyl 3 5 dinitroaniline [extracellular space] + H+ [cytosol] | several | - | k141_41_47 and k141_44_71 | -
TNT nitroreductase 2 Hydroxylamino 4 6 dinitrotoluene | H+ + 2 NADH + 2 4 6 Trinitrotoluene -> 2 Hydroxylamino 4 6 dinitrotoluene + H2O + 2 NAD+ | cytosol | - | k141_40_115 | -
TNT nitroreductase Meisenheimer monohydride complex forming | H+ + NADPH + 2 2 4 6 Trinitrotoluene -> NADP+ + 2 2 4 6 Trinitrotoluene Meisenheimer monohydride complex | cytosol | - | - | -
TNT nitroreductase Meisenheimer dihydride complex forming | H+ + NADPH + 2 2 4 6 Trinitrotoluene Meisenheimer monohydride complex -> NADP+ + 2 2 4 6 trinitrotoluene Meisenheimer dihydride complex | cytosol | - | - | -
2 4 6 trinitrotoluene extrusion pump | H+ [periplasm] + 2 4 6 Trinitrotoluene [cytosol] -> H+ [cytosol] + 2 4 6 Trinitrotoluene [extracellular space] | several | - | k141_41_47 and k141_44_71 | -

Genes: k141_41_47, k141_44_71, k141_40_115